One subsystem of Path2Models BMID000000140844, a genome-scale metabolic model of Owenweeksia hongkongensis (strain DSM 17368 / JCM 12287 / NRRL B-23963): 8 reactions and 7 genes.
The model assigns no subsystems; reactions are grouped by the KEGG pathway of their KEGG reaction, so a group may be only a fragment of its pathway. Arrows are two-way because the pipeline did not curate directions.

- H2O + citraconate(2-) <=> D-erythro-3-methylmalate(2-) in the intracellular. R03898 (EC 4.2.1.35), encoded by Oweho_2470 or Oweho_2471. KEGG R03898.
- NADH(2-) + CO(2) + 2-oxobutanoate <=> D-erythro-3-methylmalate(2-) + NAD(+) in the intracellular. (2R,3S)-3-methylmalate:NAD+ oxidoreductase (EC 1.1.1.85, 1.1.1.n5), encoded by Oweho_2472. KEGG R00994.
- H2O + citraconate(2-) <=> D-citramalate(2-) in the intracellular. (R)-2-Methylmalate hydro-lyase (EC 4.2.1.35), encoded by Oweho_2470 or Oweho_2471. KEGG R03896.
- CoA + itaconate(2-) + ATP <=> itaconyl-CoA(5-) + ADP + phosphate in the intracellular. Itaconate:CoA ligase (ADP-forming) (EC 6.2.1.5), encoded by Oweho_0795 or Oweho_0814. KEGG R02404.
- L-glutamate <=> threo-3-methyl-L-aspartate(1-) in the intracellular. L-threo-3-Methylaspartate carboxy-aminomethylmutase (EC 5.4.99.1), no gene assigned. KEGG R00262.
- mesaconate + NH4(+) <=> threo-3-methyl-L-aspartate(1-) in the intracellular. L-threo-3-Methylaspartate ammonia-lyase (EC 4.3.1.2), no gene assigned. KEGG R03696.
- pyruvate + acetate <=> L-citramalate(2-) in the intracellular. (2S)-2-hydroxy-2-methylbutanedioate pyruvate-lyase (acetate-forming) (EC 4.1.3.22), encoded by MetaCyc_GHWV_693_MONOMER or MetaCyc_GHWV_2468_MONOMER. KEGG R00325.
- L-citramalate(2-) <=> mesaconate + H2O in the intracellular. (S)-2-Methylmalate hydro-lyase (EC 4.2.1.34), no gene assigned. KEGG R03693.

Genes: Oweho_2470, Oweho_2471, Oweho_2472, Oweho_0795, Oweho_0814, MetaCyc_GHWV_693_MONOMER, MetaCyc_GHWV_2468_MONOMER

Subsystem: C5-Branched dibasic acid metabolism